A KEGG organism pathway
Organism: Pannonibacter phragmitetus (Prokaryotes > Bacteria > Alphaproteobacteria > Pannonibacter)
Derived from the reference map by orthology, which does not show that the pathway is active here.

Reaction sequence 1:
1. Nitrate => Nitrite. Nitrite + Acceptor + H2O <=> Nitrate + Reduced acceptor (R00798, EC 1.7.99.-). Catalysed by nitrate reductase / nitrite oxidoreductase, alpha subunit: narZ (APZ00_11710); nitrate reductase / nitrite oxidoreductase, beta subunit: narH (APZ00_11715); assimilatory nitrate reductase catalytic subunit: APZ00_12125; nitrate reductase gamma subunit: APZ00_11725.
2. Nitrite => Nitric oxide. Nitric oxide + H2O + Ferricytochrome c <=> Nitrite + Ferrocytochrome c + H+ (R00783, EC 1.7.2.1). Catalysed by nitrite reductase (NO-forming): APZ00_11635. Alternatively: Nitric oxide + H2O + Oxidized azurin <=> Nitrite + Reduced azurin + H+ (R00785, EC 1.7.2.1). Catalysed by nitrite reductase (NO-forming): APZ00_11635.
3. Nitric oxide => Nitrous oxide. 2 Nitric oxide + 2 Ferrocytochrome c + 2 H+ <=> Nitrous oxide + 2 Ferricytochrome c + H2O (R00294, EC 1.7.2.5). Catalysed by nitric oxide reductase subunit C: APZ00_11675; nitric oxide reductase subunit B: APZ00_11670.
4. Nitrous oxide => Nitrogen. Nitrogen + 2 Ferricytochrome c + H2O <=> Nitrous oxide + 2 Ferrocytochrome c + 2 H+ (R02804, EC 1.7.2.4). Catalysed by nitrous-oxide reductase: APZ00_11770.

Reaction sequence 2:
1. Nitrate => Nitrite. Reaction R00798 (narZ, narH, APZ00_12125, APZ00_11725), as in step 1 of reaction sequence 1. Alternatively: Nitrate + Hydroquinone <=> Nitrite + Quinone + H2O (R09497, EC 1.7.5.1). Catalysed by nitrate reductase / nitrite oxidoreductase, alpha subunit: narZ; nitrate reductase / nitrite oxidoreductase, beta subunit: narH; nitrate reductase gamma subunit: APZ00_11725.
2. Nitrite => Ammonia. Ammonia + 3 NAD+ + 2 H2O <=> Nitrite + 3 NADH + 3 H+ (R00787, EC 1.7.1.4). Catalysed by nitrite reductase [NAD(P)H] small subunit: APZ00_12120; nitrite reductase [NAD(P)H] large subunit: APZ00_12115.

This pathway is Nitrogen cycle - Pannonibacter phragmitetus.
KEGG pathway pphr01310
Class: Pathway map

This map is essentially the same as map00910 Nitrogen metabolism, but an emphasis here is how chemical compounds are transformed as a biogeochemical cycle and how different microorganisms are involved in specific transformation processes represented by KEGG module M numbers. They include: nitrogen fixation of converting atmospheric nitrogen to ammonia by diazotrophs, such as Rhizobium and Klebsiella, nitrification or oxidation of ammonia to nitrite and nitrate by denitrifying bacteria, such as Nitrosospira, denitrification or reduction of nitrate ultimately to molecular nitrogen by denitrifying bacteria, such as Pseudomonas, dissimilatory nitrate reduction from nitrate to ammonia by many bacteria including Enterobacteria, and annamox or anaerobic ammonium oxidation for conversion of nitrite and ammonium ion directly to molecular nitrogen by certain Planctomycetota. In the nitrogen cycle, eukaryotes are involved only in the energy-consuming assimilatory nitrate reduction. More details of organism groups responsible for each transformation step can be viewed from Taxonomy mapping.

Modules complete in this genome:
* Denitrification, nitrate => nitrogen (M00529)
* Assimilatory nitrate reduction, nitrate => ammonia (M00531)
